AGORA2 Pseudomonas stutzeri NF13: Transport, periplasmatic (part 2 of 2)
Organism: Pseudomonas stutzeri NF13
305 reactions.
Reactions are grouped by the subsystem they have in other AGORA2 strains.

reaction | equation | compartment | EC | gene rule | PMID
Hg2+ diffusion extracellular to periplasm | Hg2+ [extracellular] ⇌ Hg2+ [periplasm] | several | - | - | -
L-histidine diffusion extracellular to periplasm | L-histidine [extracellular] ⇌ L-histidine [periplasm] | several | - | - | -
L-histidine transport via ABC system, periplasmatic | ATP [cytoplasm] + H2O [cytoplasm] + L-histidine [periplasm] → ADP [cytoplasm] + H+ [cytoplasm] + L-histidine [cytoplasm] + phosphate [cytoplasm] | several | 3.6.3.21 | - | -
Hypoxanthine diffusion extracellular to periplasm | Hypoxanthine [extracellular] ⇌ Hypoxanthine [periplasm] | several | - | - | -
Hypoxanthine Transport, periplasmatic | Hypoxanthine [periplasm] ⇌ Hypoxanthine [cytoplasm] | several | - | - | -
proton diffusion extracellular to periplasm | H+ [extracellular] ⇌ H+ [periplasm] | several | - | - | -
L-isoleucine diffusion extracellular to periplasm | L-isoleucine [extracellular] ⇌ L-isoleucine [periplasm] | several | - | - | -
L-isoleucine transport via ABC system, periplasmatic | ATP [cytoplasm] + H2O [cytoplasm] + L-isoleucine [periplasm] → ADP [cytoplasm] + H+ [cytoplasm] + L-isoleucine [cytoplasm] + phosphate [cytoplasm] | several | - | - | -
L-isoleucine reversible transport via proton symport, periplasmatic | H+ [periplasm] + L-isoleucine [periplasm] ⇌ H+ [cytoplasm] + L-isoleucine [cytoplasm] | several | - | - | -
Transport of L-Isoleucine  via Sodium Symport, periplasmatic | L-isoleucine [periplasm] + Sodium [periplasm] → L-isoleucine [cytoplasm] + Sodium [cytoplasm] | several | - | - | -
Isethionic acid diffusion extracellular to periplasm | Isethionic acid [extracellular] ⇌ Isethionic acid [periplasm] | several | - | - | -
isethionate transport via ABC system, periplasmatic | ATP [cytoplasm] + H2O [cytoplasm] + Isethionic acid [periplasm] → ADP [cytoplasm] + H+ [cytoplasm] + Isethionic acid [cytoplasm] + phosphate [cytoplasm] | several | - | - | -
D-lactate diffusion extracellular to periplasm | D-lactate [extracellular] ⇌ D-lactate [periplasm] | several | - | - | -
D-Lactate Transport via Proton Symport, periplasmatic | H+ [periplasm] + D-lactate [periplasm] ⇌ H+ [cytoplasm] + D-lactate [cytoplasm] | several | - | - | -
L-lactate diffusion extracellular to periplasm | L-lactate [extracellular] ⇌ L-lactate [periplasm] | several | - | - | -
L-Lactate Reversible Transport via Proton Symport, periplasmatic | H+ [periplasm] + L-lactate [periplasm] ⇌ H+ [cytoplasm] + L-lactate [cytoplasm] | several | - | - | -
L-cysteate(1-) diffusion extracellular to periplasm | L-cysteate(1-) [extracellular] ⇌ L-cysteate(1-) [periplasm] | several | - | - | -
L-cysteate transport via ABC system, periplasmatic | L-cysteate(1-) [periplasm] + ATP [cytoplasm] + H2O [cytoplasm] → L-cysteate(1-) [cytoplasm] + ADP [cytoplasm] + H+ [cytoplasm] + phosphate [cytoplasm] | several | - | - | -
L-leucine diffusion extracellular to periplasm | L-leucine [extracellular] ⇌ L-leucine [periplasm] | several | - | - | -
L-leucine transport via ABC system, periplasmatic | ATP [cytoplasm] + H2O [cytoplasm] + L-leucine [periplasm] → ADP [cytoplasm] + H+ [cytoplasm] + L-leucine [cytoplasm] + phosphate [cytoplasm] | several | - | - | -
L-leucine reversible transport via proton symport, periplasmatic | H+ [periplasm] + L-leucine [periplasm] ⇌ H+ [cytoplasm] + L-leucine [cytoplasm] | several | - | - | -
Transport of L-Leucine via Sodium Symport, periplasmatic | L-leucine [periplasm] + Sodium [periplasm] → L-leucine [cytoplasm] + Sodium [cytoplasm] | several | - | - | -
L-lysine diffusion extracellular to periplasm | L-lysine [extracellular] ⇌ L-lysine [periplasm] | several | - | - | -
L-lysine transport out via proton antiport reversible, periplasmatic | H+ [periplasm] + L-lysine [cytoplasm] ⇌ H+ [cytoplasm] + L-lysine [periplasm] | several | - | - | -
Maltohexaose diffusion extracellular to periplasm | Maltohexaose [extracellular] ⇌ Maltohexaose [periplasm] | several | - | - | -
maltohexaose transport via ABC system, periplasmatic | ATP [cytoplasm] + H2O [cytoplasm] + Maltohexaose [periplasm] → ADP [cytoplasm] + H+ [cytoplasm] + Maltohexaose [cytoplasm] + phosphate [cytoplasm] | several | - | - | -
maltotriose diffusion extracellular to periplasm | maltotriose [extracellular] ⇌ maltotriose [periplasm] | several | - | - | -
Maltotriose transport via ABC system, periplasmatic | ATP [cytoplasm] + H2O [cytoplasm] + maltotriose [periplasm] → ADP [cytoplasm] + H+ [cytoplasm] + maltotriose [cytoplasm] + phosphate [cytoplasm] | several | 3.6.3 | - | -
Maltose diffusion extracellular to periplasm | Maltose [extracellular] ⇌ Maltose [periplasm] | several | - | - | -
maltose transport via ABC system, periplasmatic | ATP [cytoplasm] + H2O [cytoplasm] + Maltose [periplasm] → ADP [cytoplasm] + H+ [cytoplasm] + Maltose [cytoplasm] + phosphate [cytoplasm] | several | 3.6.3.19 | - | -
maltose transport via PEP:Pyr PTS, periplasmatic | Maltose [periplasm] + Phosphoenolpyruvate [cytoplasm] → Maltose 6-phosphate [cytoplasm] + Pyruvate [cytoplasm] | several | - | - | -
(S)-malate(2-) diffusion extracellular to periplasm | L-malate [extracellular] ⇌ L-malate [periplasm] | several | - | - | -
L-malate reversible transport via proton symport, periplasmatic | H+ [periplasm] + L-malate [periplasm] ⇌ H+ [cytoplasm] + L-malate [cytoplasm] | several | - | - | -
D-Mannose diffusion extracellular to periplasm | D-Mannose [extracellular] ⇌ D-Mannose [periplasm] | several | - | - | -
D-mannose transport via PEP:Pyr PTS, periplasmatic | D-Mannose [periplasm] + Phosphoenolpyruvate [cytoplasm] → D-Mannose 6-phosphate [cytoplasm] + Pyruvate [cytoplasm] | several | - | - | -
methanol diffusion extracellular to periplasm | methanol [extracellular] ⇌ methanol [periplasm] | several | - | - | -
Methanol Diffusion, periplasmatic | methanol [periplasm] ⇌ methanol [cytoplasm] | several | - | - | -
L-methionyl-L-alanine diffusion extracellular to periplasm | L-methionyl-L-alanine [extracellular] ⇌ L-methionyl-L-alanine [periplasm] | several | - | - | -
L-methionyl-L-alanine transport via ABC system, periplasmatic | ATP [cytoplasm] + H2O [cytoplasm] + L-methionyl-L-alanine [periplasm] → ADP [cytoplasm] + H+ [cytoplasm] + L-methionyl-L-alanine [cytoplasm] + phosphate [cytoplasm] | several | - | - | -
L-methionine-R-sulfoxide diffusion extracellular to periplasm | L-methionine-R-sulfoxide [extracellular] ⇌ L-methionine-R-sulfoxide [periplasm] | several | - | - | -
L-methionine R-oxide transport via ABC system, periplasmatic | ATP [cytoplasm] + H2O [cytoplasm] + L-methionine-R-sulfoxide [periplasm] → ADP [cytoplasm] + H+ [cytoplasm] + L-methionine-R-sulfoxide [cytoplasm] + phosphate [cytoplasm] | several | - | - | -
L-Methionine Sulfoxide diffusion extracellular to periplasm | L-Methionine Sulfoxide [extracellular] ⇌ L-Methionine Sulfoxide [periplasm] | several | - | - | -
L-methionine S-oxide transport via ABC system, periplasmatic | ATP [cytoplasm] + H2O [cytoplasm] + L-Methionine Sulfoxide [periplasm] → ADP [cytoplasm] + H+ [cytoplasm] + L-Methionine Sulfoxide [cytoplasm] + phosphate [cytoplasm] | several | - | - | -
D-Methionine diffusion extracellular to periplasm | D-Methionine [extracellular] ⇌ D-Methionine [periplasm] | several | - | - | -
D-methionine transport via ABC system, periplasmatic | ATP [cytoplasm] + H2O [cytoplasm] + D-Methionine [periplasm] → ADP [cytoplasm] + H+ [cytoplasm] + D-Methionine [cytoplasm] + phosphate [cytoplasm] | several | - | - | -
L-methionine diffusion extracellular to periplasm | L-methionine [extracellular] ⇌ L-methionine [periplasm] | several | - | - | -
L-methionine transport via ABC system, periplasmatic | ATP [cytoplasm] + H2O [cytoplasm] + L-methionine [periplasm] → ADP [cytoplasm] + H+ [cytoplasm] + L-methionine [cytoplasm] + phosphate [cytoplasm] | several | - | - | -
magnesium diffusion extracellular to periplasm | magnesium [extracellular] ⇌ magnesium [periplasm] | several | - | - | -
magnesium transport via ABC system, periplasmatic | ATP [cytoplasm] + H2O [cytoplasm] + magnesium [periplasm] → ADP [cytoplasm] + H+ [cytoplasm] + magnesium [cytoplasm] + phosphate [cytoplasm] | several | - | - | -
magnesium transport in/out via permease (no H+), periplasmatic | magnesium [cytoplasm] ⇌ magnesium [periplasm] | several | - | - | -
Menaquinone Secretion/ Uptake (Menaquinone 8), periplasmatic | Menaquinone 8 [cytoplasm] ⇌ Menaquinone 8 [periplasm] | several | - | - | -
Menaquinone 8 diffusion extracellular to periplasm | Menaquinone 8 [extracellular] ⇌ Menaquinone 8 [periplasm] | several | - | - | -
Mn2+ diffusion extracellular to periplasm | Mn2+ [extracellular] ⇌ Mn2+ [periplasm] | several | - | - | -
manganese transport in via proton symport, periplasmatic | H+ [periplasm] + Mn2+ [periplasm] → H+ [cytoplasm] + Mn2+ [cytoplasm] | several | - | - | -
D-Mannitol diffusion extracellular to periplasm | D-Mannitol [extracellular] ⇌ D-Mannitol [periplasm] | several | - | - | -
mannitol transport via PEP:Pyr PTS, periplasmatic | D-Mannitol [periplasm] + Phosphoenolpyruvate [cytoplasm] → D-Mannitol 1-phosphate [cytoplasm] + Pyruvate [cytoplasm] | several | - | - | -
3-(n-Morpholino)Propanesulfonic Acid diffusion extracellular to periplasm | 3-(n-Morpholino)Propanesulfonic Acid [extracellular] ⇌ 3-(n-Morpholino)Propanesulfonic Acid [periplasm] | several | - | - | -
MOPS transport via ABC system, periplasmatic | ATP [cytoplasm] + H2O [cytoplasm] + 3-(n-Morpholino)Propanesulfonic Acid [periplasm] → ADP [cytoplasm] + H+ [cytoplasm] + 3-(n-Morpholino)Propanesulfonic Acid [cytoplasm] + phosphate [cytoplasm] | several | - | - | -
methanesulfonate diffusion extracellular to periplasm | methanesulfonate [extracellular] ⇌ methanesulfonate [periplasm] | several | - | - | -
methanesulfonate transport via ABC system (periplasm), periplasmatic | ATP [cytoplasm] + H2O [cytoplasm] + methanesulfonate [periplasm] → ADP [cytoplasm] + H+ [cytoplasm] + methanesulfonate [cytoplasm] + phosphate [cytoplasm] | several | - | - | -
Nitrous oxide diffusion extracellular to periplasm | Nitrous oxide [extracellular] ⇌ Nitrous oxide [periplasm] | several | - | - | -
Nitrogen diffusion extracellular to periplasm | Nitrogen [extracellular] ⇌ Nitrogen [periplasm] | several | - | - | -
Sodium diffusion extracellular to periplasm | Sodium [extracellular] ⇌ Sodium [periplasm] | several | - | - | -
Sodium Proton Antiporter (H:Na Is 1:1), periplasmatic | H+ [periplasm] + Sodium [cytoplasm] ⇌ H+ [cytoplasm] + Sodium [periplasm] | several | - | - | -
Nitrosochloramphenicol diffusion extracellular to periplasm | Nitrosochloramphenicol [extracellular] ⇌ Nitrosochloramphenicol [periplasm] | several | - | - | -
Nitrosochloramphenicol transport, reversible, hypothetical reaction, periplasmatic | Nitrosochloramphenicol [periplasm] ⇌ Nitrosochloramphenicol [cytoplasm] | several | - | - | -
Transport of Ammonium ion, periplasmatic | Ammonium [periplasm] ⇌ Ammonium [cytoplasm] | several | - | - | -
Ammonium diffusion extracellular to periplasm | Ammonium [extracellular] ⇌ Ammonium [periplasm] | several | - | - | -
NMN diffusion extracellular to periplasm | NMN [extracellular] ⇌ NMN [periplasm] | several | - | - | -
NMN permease, periplasmatic | NMN [periplasm] → NMN [cytoplasm] | several | - | - | -
Nitrite diffusion extracellular to periplasm | Nitrite [extracellular] ⇌ Nitrite [periplasm] | several | - | - | -
Nitrate diffusion extracellular to periplasm | Nitrate [extracellular] ⇌ Nitrate [periplasm] | several | - | - | -
nitrate transport via ABC system, periplasmatic | ATP [cytoplasm] + H2O [cytoplasm] + Nitrate [periplasm] → ADP [cytoplasm] + H+ [cytoplasm] + Nitrate [cytoplasm] + phosphate [cytoplasm] | several | 3.6.3.26 | - | -
nitrate transport in via proton symport, periplasmatic | H+ [periplasm] + Nitrate [periplasm] → H+ [cytoplasm] + Nitrate [cytoplasm] | several | - | - | -
nitrate transport in via nitrite antiport, periplasmatic | Nitrite [cytoplasm] + Nitrate [periplasm] → Nitrite [periplasm] + Nitrate [cytoplasm] | several | - | - | -
Nitric oxide diffusion extracellular to periplasm | Nitric oxide [extracellular] ⇌ Nitric oxide [periplasm] | several | - | - | -
Nitrazepam, Benzalin, Neozepam diffusion extracellular to periplasm | Nitrazepam, Benzalin, Neozepam [extracellular] ⇌ Nitrazepam, Benzalin, Neozepam [periplasm] | several | - | - | -
Nitrazepam transport, reversible, hypothetical reaction, periplasmatic | Nitrazepam, Benzalin, Neozepam [periplasm] ⇌ Nitrazepam, Benzalin, Neozepam [cytoplasm] | several | - | - | -
O2 transport in via diffusion, periplasmatic | O2 [periplasm] → O2 [cytoplasm] | several | - | - | -
O2 diffusion extracellular to periplasm | O2 [extracellular] ⇌ O2 [periplasm] | several | - | - | -
octadecanoate (n-C18:0) diffusion extracellular to periplasm | octadecanoate (n-C18:0) [extracellular] ⇌ octadecanoate (n-C18:0) [periplasm] | several | - | - | -
Octadecanoate transport via proton symport, periplasmatic | H+ [periplasm] + octadecanoate (n-C18:0) [periplasm] → H+ [cytoplasm] + octadecanoate (n-C18:0) [cytoplasm] | several | - | - | -
Ornithine diffusion extracellular to periplasm | Ornithine [extracellular] ⇌ Ornithine [periplasm] | several | - | - | -
Oxalate secretion by diffusion, periplasmatic | oxalate(2-) [cytoplasm] → oxalate(2-) [periplasm] | several | - | - | -
oxalate(2-) diffusion extracellular to periplasm | oxalate(2-) [extracellular] ⇌ oxalate(2-) [periplasm] | several | - | - | -
Lead diffusion extracellular to periplasm | Lead [extracellular] ⇌ Lead [periplasm] | several | - | - | -
Lead (Pb+2) ABC transporter, periplasmatic | ATP [cytoplasm] + H2O [cytoplasm] + Lead [cytoplasm] → ADP [cytoplasm] + H+ [cytoplasm] + Lead [periplasm] + phosphate [cytoplasm] | several | - | - | -
Protoheme diffusion extracellular to periplasm | Protoheme [extracellular] ⇌ Protoheme [periplasm] | several | - | - | -
Heme transport via ABC system, periplasmatic | ATP [cytoplasm] + H2O [cytoplasm] + Protoheme [periplasm] → ADP [cytoplasm] + H+ [cytoplasm] + Protoheme [cytoplasm] + phosphate [cytoplasm] | several | - | - | -
L-phenylalanine diffusion extracellular to periplasm | L-phenylalanine [extracellular] ⇌ L-phenylalanine [periplasm] | several | - | - | -
L-phenylalanine reversible transport via proton symport, periplasmatic | H+ [periplasm] + L-phenylalanine [periplasm] ⇌ H+ [cytoplasm] + L-phenylalanine [cytoplasm] | several | - | - | -
Pimelate diffusion extracellular to periplasm | Pimelate [extracellular] ⇌ Pimelate [periplasm] | several | - | - | -
pimelate transport via diffusion, reversible, periplasmatic | Pimelate [periplasm] ⇌ Pimelate [cytoplasm] | several | - | - | -
phosphate transport via ABC system, periplasmatic | ATP [cytoplasm] + H2O [cytoplasm] + phosphate [periplasm] → ADP [cytoplasm] + H+ [cytoplasm] + 2 phosphate [cytoplasm] | several | - | - | -
PIt6b irreversible, periplasmatic | H+ [periplasm] + phosphate [periplasm] → H+ [cytoplasm] + phosphate [cytoplasm] | several | - | - | -
PIt7ir, periplasmatic | 3 Sodium [periplasm] + phosphate [periplasm] → 3 Sodium [cytoplasm] + phosphate [cytoplasm] | several | - | - | -
hydrogenphosphate diffusion extracellular to periplasm | phosphate [extracellular] ⇌ phosphate [periplasm] | several | - | - | -
(R)-Pantothenate diffusion extracellular to periplasm | (R)-Pantothenate [extracellular] ⇌ (R)-Pantothenate [periplasm] | several | - | - | -
Pantothenate sodium symporter, periplasmatic | Sodium [periplasm] + (R)-Pantothenate [periplasm] → Sodium [cytoplasm] + (R)-Pantothenate [cytoplasm] | several | - | - | -
Diphosphate export via proton symport, periplasmatic | H+ [cytoplasm] + Diphosphate [cytoplasm] → H+ [periplasm] + Diphosphate [periplasm] | several | - | - | -
Diphosphate diffusion extracellular to periplasm | Diphosphate [extracellular] ⇌ Diphosphate [periplasm] | several | - | - | -
L-proline diffusion extracellular to periplasm | L-proline [extracellular] ⇌ L-proline [periplasm] | several | - | - | -
L-Proline Reversible Transport via Proton Symport, periplasmatic | H+ [periplasm] + L-proline [periplasm] ⇌ H+ [cytoplasm] + L-proline [cytoplasm] | several | - | - | -
Na+/Proline-L Symporter, periplasmatic | Sodium [periplasm] + L-proline [periplasm] → Sodium [cytoplasm] + L-proline [cytoplasm] | several | - | - | -
Putrescine diffusion extracellular to periplasm | Putrescine [extracellular] ⇌ Putrescine [periplasm] | several | - | - | -
Putrescine-ABC transport, periplasmatic | ATP [cytoplasm] + H2O [cytoplasm] + Putrescine [periplasm] → ADP [cytoplasm] + H+ [cytoplasm] + phosphate [cytoplasm] + Putrescine [cytoplasm] | several | 3.6.3.31 | - | -
pyruvate diffusion extracellular to periplasm | Pyruvate [extracellular] ⇌ Pyruvate [periplasm] | several | - | - | -
Riboflavin diffusion extracellular to periplasm | Riboflavin [extracellular] ⇌ Riboflavin [periplasm] | several | - | - | -
riboflavin transport in via proton symport reversible, periplasmatic | H+ [periplasm] + Riboflavin [periplasm] ⇌ H+ [cytoplasm] + Riboflavin [cytoplasm] | several | - | - | -
D-ribose diffusion extracellular to periplasm | D-ribose [extracellular] ⇌ D-ribose [periplasm] | several | - | - | -
D-ribose transport via ABC system, periplasmatic | ATP [cytoplasm] + H2O [cytoplasm] + D-ribose [periplasm] → ADP [cytoplasm] + H+ [cytoplasm] + phosphate [cytoplasm] + D-ribose [cytoplasm] | several | 3.6.3.17 | - | -
D-ribose transport out via ABC system, periplasmatic | ATP [cytoplasm] + H2O [cytoplasm] + D-ribose [cytoplasm] → ADP [cytoplasm] + H+ [cytoplasm] + phosphate [cytoplasm] + D-ribose [periplasm] | several | - | - | -
Salicin diffusion extracellular to periplasm | Salicin [extracellular] ⇌ Salicin [periplasm] | several | - | - | -
salicin transport via PEP:Pyr PTS, periplasmatic | Phosphoenolpyruvate [cytoplasm] + Salicin [periplasm] → Pyruvate [cytoplasm] + Salicin 6-phosphate [cytoplasm] | several | - | - | -
D-glucitol diffusion extracellular to periplasm | D-glucitol [extracellular] ⇌ D-glucitol [periplasm] | several | - | - | -
D sorbitol transport via PEPPyr PTS, periplasmatic | Phosphoenolpyruvate [cytoplasm] + D-glucitol [periplasm] → Pyruvate [cytoplasm] + D-Sorbitol 6-phosphate [cytoplasm] | several | - | - | -
L-serine diffusion extracellular to periplasm | L-serine [extracellular] ⇌ L-serine [periplasm] | several | - | - | -
L-serine reversible transport via proton symport, periplasmatic | H+ [periplasm] + L-serine [periplasm] ⇌ H+ [cytoplasm] + L-serine [cytoplasm] | several | - | - | -
sulfate diffusion extracellular to periplasm | sulfate [extracellular] ⇌ sulfate [periplasm] | several | - | - | -
sulfate transport in via proton symport, periplasmatic | H+ [periplasm] + sulfate [periplasm] ⇌ H+ [cytoplasm] + sulfate [cytoplasm] | several | - | - | -
sulfate transport via ABC system, periplasmatic | ATP [cytoplasm] + H2O [cytoplasm] + sulfate [periplasm] → ADP [cytoplasm] + H+ [cytoplasm] + phosphate [cytoplasm] + sulfate [cytoplasm] | several | 3.6.3.25 | - | -
Spermidine diffusion extracellular to periplasm | Spermidine [extracellular] ⇌ Spermidine [periplasm] | several | - | - | -
spermidine transport via ABC system, periplasmatic | ATP [cytoplasm] + H2O [cytoplasm] + Spermidine [periplasm] → ADP [cytoplasm] + H+ [cytoplasm] + phosphate [cytoplasm] + Spermidine [cytoplasm] | several | 3.6.3.31 | - | -
starch, structure 1 (1,6-{7[1,4-Glc], 4[1,4-Glc]}) diffusion extracellular to periplasm | starch, structure 1 (1,6-{7[1,4-Glc], 4[1,4-Glc]}) [extracellular] ⇌ starch, structure 1 (1,6-{7[1,4-Glc], 4[1,4-Glc]}) [periplasm] | several | - | - | -
starch, structure 2 (1,6-{2[1,4-Glc], [1,4-Glc]}) diffusion extracellular to periplasm | starch, structure 2 (1,6-{2[1,4-Glc], [1,4-Glc]}) [extracellular] ⇌ starch, structure 2 (1,6-{2[1,4-Glc], [1,4-Glc]}) [periplasm] | several | - | - | -
Succinate diffusion extracellular to periplasm | Succinate [extracellular] ⇌ Succinate [periplasm] | several | - | - | -
succinate transport via proton symport, periplasmatic | H+ [periplasm] + Succinate [periplasm] ⇌ H+ [cytoplasm] + Succinate [cytoplasm] | several | - | - | -
Sucrose diffusion extracellular to periplasm | Sucrose [extracellular] ⇌ Sucrose [periplasm] | several | - | - | -
sucrose transport via PEP:Pyr PTS, periplasmatic | Phosphoenolpyruvate [cytoplasm] + Sucrose [periplasm] → Pyruvate [cytoplasm] + Sucrose 6-phosphate [cytoplasm] | several | - | - | -
sulfoacetate diffusion extracellular to periplasm | sulfoacetate [extracellular] ⇌ sulfoacetate [periplasm] | several | - | - | -
sulfoacetate transport via ABC system, periplasmatic | ATP [cytoplasm] + H2O [cytoplasm] + sulfoacetate [periplasm] → ADP [cytoplasm] + H+ [cytoplasm] + phosphate [cytoplasm] + sulfoacetate [cytoplasm] | several | - | - | -
Taurine diffusion extracellular to periplasm | Taurine [extracellular] ⇌ Taurine [periplasm] | several | - | - | -
taurine transport via ABC system, periplasmatic | ATP [cytoplasm] + H2O [cytoplasm] + Taurine [periplasm] → ADP [cytoplasm] + H+ [cytoplasm] + phosphate [cytoplasm] + Taurine [cytoplasm] | several | 3.6.3.36 | - | -
Thiamin diffusion extracellular to periplasm | Thiamin [extracellular] ⇌ Thiamin [periplasm] | several | - | - | -
thiamine transport via ABC system, periplasmatic | ATP [cytoplasm] + H2O [cytoplasm] + Thiamin [periplasm] → ADP [cytoplasm] + H+ [cytoplasm] + phosphate [cytoplasm] + Thiamin [cytoplasm] | several | - | - | -
Trehalose diffusion extracellular to periplasm | Trehalose [extracellular] ⇌ Trehalose [periplasm] | several | - | - | -
trehalose transport via PEP:Pyr PTS, periplasmatic | Phosphoenolpyruvate [cytoplasm] + Trehalose [periplasm] → Pyruvate [cytoplasm] + alpha,alpha-Trehalose 6-phosphate [cytoplasm] | several | 2.7.1.69 | - | -
L-tryptophan diffusion extracellular to periplasm | L-tryptophan [extracellular] ⇌ L-tryptophan [periplasm] | several | - | - | -
L-tryptophan reversible transport via proton symport, periplasmatic | H+ [periplasm] + L-tryptophan [periplasm] ⇌ H+ [cytoplasm] + L-tryptophan [cytoplasm] | several | - | - | -
thiosulfate(2-) diffusion extracellular to periplasm | thiosulfate(2-) [extracellular] ⇌ thiosulfate(2-) [periplasm] | several | - | - | -
thiosulfate transport via ABC system, periplasmatic | ATP [cytoplasm] + H2O [cytoplasm] + thiosulfate(2-) [periplasm] → ADP [cytoplasm] + H+ [cytoplasm] + phosphate [cytoplasm] + thiosulfate(2-) [cytoplasm] | several | 3.6.3.25 | - | -
tetradecanoate (n-C14:0) diffusion extracellular to periplasm | tetradecanoate (n-C14:0) [extracellular] ⇌ tetradecanoate (n-C14:0) [periplasm] | several | - | - | -
Tetradecanoate transport via proton symport, periplasmatic | H+ [periplasm] + tetradecanoate (n-C14:0) [periplasm] → H+ [cytoplasm] + tetradecanoate (n-C14:0) [cytoplasm] | several | - | - | -
L-tyrosine diffusion extracellular to periplasm | L-tyrosine [extracellular] ⇌ L-tyrosine [periplasm] | several | - | - | -
L-tyrosine reversible transport via proton symport, periplasmatic | H+ [periplasm] + L-tyrosine [periplasm] ⇌ H+ [cytoplasm] + L-tyrosine [cytoplasm] | several | - | - | -
uracil diffusion extracellular to periplasm | uracil [extracellular] ⇌ uracil [periplasm] | several | - | - | -
uracil transport in via proton symport, periplasmatic | H+ [periplasm] + uracil [periplasm] → H+ [cytoplasm] + uracil [cytoplasm] | several | - | - | -
Urea diffusion extracellular to periplasm | Urea [extracellular] ⇌ Urea [periplasm] | several | - | - | -
Urea Transport via Facilitate Diffusion, periplasmatic | Urea [periplasm] ⇌ Urea [cytoplasm] | several | - | - | -
L-valine diffusion extracellular to periplasm | L-valine [extracellular] ⇌ L-valine [periplasm] | several | - | - | -
L-valine transport via ABC system, periplasmatic | ATP [cytoplasm] + H2O [cytoplasm] + L-valine [periplasm] → ADP [cytoplasm] + H+ [cytoplasm] + phosphate [cytoplasm] + L-valine [cytoplasm] | several | - | - | -
L-valine reversible transport via proton symport, periplasmatic | H+ [periplasm] + L-valine [periplasm] ⇌ H+ [cytoplasm] + L-valine [cytoplasm] | several | - | - | -
L-Valine Transport in via Sodium Symport, periplasmatic | Sodium [periplasm] + L-valine [periplasm] → Sodium [cytoplasm] + L-valine [cytoplasm] | several | - | - | -
Xanthine diffusion extracellular to periplasm | Xanthine [extracellular] ⇌ Xanthine [periplasm] | several | - | - | -
xanthine transport in via proton symport, periplasmatic | H+ [periplasm] + Xanthine [periplasm] ⇌ H+ [cytoplasm] + Xanthine [cytoplasm] | several | - | - | -